EMBL GEMs Faecalibacterium prausnitzii A2 165: Pyruvate metabolism
Organism: Faecalibacterium prausnitzii A2 165
6 reactions and 6 genes.
The model file names no subsystems; reactions are grouped by the subsystem or pathway that their identifiers have in BiGG, VMH, KEGG or MetaCyc, so a group may be only a fragment of its pathway.

reaction | equation | compartment | EC | gene rule | PMID
ACKr: Acetate kinase | Acetate + ATP <-> Acetyl phosphate + ADP | cytosol | 2.7.2.15 | WP_005934505.1 | -
PTAr: Phosphotransacetylase | Acetyl-CoA + Phosphate <-> Acetyl phosphate + CoA | cytosol | 2.3.1.8 | WP_005931805.1 | -
LacR: Lactate racemase | L-Lactate <-> D-Lactate | cytosol | 5.1.2.1 | - | -
LALDO: D-Lactaldehyde NAD+ oxidoreductase (glutathione-formylating) | Reduced glutathione + D-Lactaldehyde + NAD+ <-> H+ + (R)-S-Lactoylglutathione + NADH | cytosol | - | - | -
OAADC: Oxaloacetate decarboxylase | H+ + Oxaloacetate -> CO2 + Pyruvate | cytosol | 4.1.1.3 | WP_005931434.1 or WP_005932672.1 | -
PFL: Pyruvate formate lyase | CoA + Pyruvate -> Acetyl-CoA + Formate | cytosol | 2.3.1.54 | WP_035394757.1 or (WP_005934972.1 and WP_035394757.1) | -